Reactions with no subsystem in an organism or community that the file does not name
Subsystem of iB21_1397 (pascalaldo/bigg_models_data), a genome-scale metabolic model of an organism or community that the file does not name. It holds 19 reactions and 24 genes.

- protein disulfide isomerase II (oxidized) + 2 Reduced glutathione → protein disulfide isomerase II (reduced) + Oxidized glutathione in the periplasm. DsbC:glutathione thiotransferase, encoded by B21_02688.
- fused thiol:disulfide interchange protein (oxidized) + Reduced thioredoxin → fused thiol:disulfide interchange protein (reduced) + Oxidized thioredoxin in the cytosol. DsbD reductase, encoded by (B21_03968 and B21_02440) or (B21_03968 and B21_03608).
- periplasmic disulfide isomerase/thiol-disulphide oxidase (oxidized) + 2 Reduced glutathione → periplasmic disulfide isomerase/thiol-disulphide oxidase (reduced) + Oxidized glutathione in the periplasm. DsbG:glutathione thiotransferase, encoded by B21_00562.
- glutaredoxin (oxidized) + 2 Reduced glutathione → glutaredoxin (reduced) + Oxidized glutathione in the cytosol. glutaredoxin reductase (EC 1.8.4.2), encoded by B21_01068 or B21_03419 or B21_01614 or B21_00860.
- L-Lactate + Ubiquinone-8 → Pyruvate + Ubiquinol-8 in the cytosol. L-Lactate dehydrogenase (ubiquinone), encoded by B21_03414 or (B21_00266 and B21_00267 and B21_00268).
- L-Lactate + Menaquinone 8 → Menaquinol 8 + Pyruvate in the cytosol. L-Lactate dehydrogenase (menaquinone), encoded by B21_03414 or (B21_00266 and B21_00267 and B21_00268).
- 0.000223 10-Formyltetrahydrofolate [cytosol] + 0.000223 2-Demethylmenaquinol 8 [cytosol] + 2.5e-05 [2Fe-2S] iron-sulfur cluster [cytosol] + 0.000248 [4Fe-4S] iron-sulfur cluster [cytosol] + 0.000223 5-Methyltetrahydrofolate [cytosol] + 0.000279 Acetyl-CoA [cytosol] + 0.000223 Adenosylcobalamin [cytosol] + 0.499149 L-Alanine [cytosol] + 0.000223 S-Adenosyl-L-methionine [cytosol] + 0.28742 L-Arginine [cytosol] + 0.234232 L-Asparagine [cytosol] + 0.234232 L-Aspartate [cytosol] + 54.12 ATP [cytosol] + 0.000116 bis-molybdopterin guanine dinucleotide [cytosol] + 2e-06 Biotin [cytosol] + 0.004952 Calcium [cytosol] + 0.000223 chorismate [cytosol] + 0.004952 Chloride [cytosol] + 0.002944 cardiolipin (tetrahexadecanoyl, n-C16:0) [periplasm] + 0.00229 cardiolipin (tetrahexadec-9-enoyl, n-C16:1) [periplasm] + 0.00118 cardiolipin (tetraoctadec-11-enoyl, n-C18:1) [periplasm] + 0.000168 CoA [cytosol] + 2.4e-05 Co2+ [cytosol] + 0.008151 core oligosaccharide lipid A [extracellular space] + 0.129799 CTP [cytosol] + 0.000674 Cu2+ [cytosol] + 0.088988 L-Cysteine [cytosol] + 0.024805 dATP [cytosol] + 0.025612 dCTP [cytosol] + 0.025612 dGTP [cytosol] + 0.024805 dTTP [cytosol] + 0.000223 Enterochelin [cytosol] + 0.000223 FAD [cytosol] + 0.006388 Fe2+ [cytosol] + 0.007428 Fe3+ [cytosol] + 0.255712 L-Glutamine [cytosol] + 0.255712 L-Glutamate [cytosol] + 0.595297 Glycine [cytosol] + 0.154187 Glycogen [cytosol] + 0.000223 Reduced glutathione [cytosol] + 0.209121 GTP [cytosol] + 48.7529 H2O [cytosol] + 0.000223 Heme O [cytosol] + 0.092056 L-Histidine [cytosol] + 0.282306 L-Isoleucine [cytosol] + 0.18569 potassium [cytosol] + 0.437778 L-Leucine [cytosol] + 3e-06 lipoate (protein bound) [cytosol] + 0.333448 L-Lysine [cytosol] + 3.1e-05 Malonyl-CoA [cytosol] + 0.149336 L-Methionine [cytosol] + 0.008253 magnesium [cytosol] + 0.000223 5,10-Methylenetetrahydrofolate [cytosol] + 0.000658 Mn2+ [cytosol] + 7e-06 Molybdate [cytosol] + 7e-06 molybdopterin cytosine dinucleotide [cytosol] + 7e-06 molybdopterin guanine dinucleotide [cytosol] + 0.000223 Menaquinol 8 [cytosol] + 0.001345 two linked disacharide tripeptide murein units (uncrosslinked, middle of chain) [periplasm] + 0.000605 two disacharide linked murein units, tripeptide crosslinked tetrapeptide (A2pm->D-ala) (middle of chain) [periplasm] + 0.005381 two linked disacharide tetrapeptide murein units (uncrosslinked, middle of chain) [periplasm] + 0.005448 two disacharide linked murein units, tetrapeptide corsslinked tetrapeptide (A2pm->D-ala) (middle of chain) [periplasm] + 0.000673 three disacharide linked murein units (tetrapeptide crosslinked tetrapeptide (A2pm->D-ala) & tetrapeptide corsslinked tetrapeptide (A2pm->D-ala)) (middle of chain) [periplasm] + 0.001787 NAD+ [cytosol] + 4.5e-05 NADH [cytosol] + 0.000112 NADP+ [cytosol] + 0.000335 NADPH [cytosol] + 0.012379 Ammonium [cytosol] + 0.000307 nickel [cytosol] + 0.012366 phosphatidylethanolamine (dihexadecanoyl, n-C16:0) [cytosol] + 0.031798 phosphatidylethanolamine (dihexadecanoyl, n-C16:0) [periplasm] + 0.009618 phosphatidylethanolamine (dihexadec-9enoyl, n-C16:1) [cytosol] + 0.024732 phosphatidylethanolamine (dihexadec-9enoyl, n-C16:1) [periplasm] + 0.004957 phosphatidylethanolamine (dioctadec-11-enoyl, n-C18:1) [cytosol] + 0.012747 phosphatidylethanolamine (dioctadec-11-enoyl, n-C18:1) [periplasm] + 0.005707 Phosphatidylglycerol (dihexadecanoyl, n-C16:0) [cytosol] + 0.004892 Phosphatidylglycerol (dihexadecanoyl, n-C16:0) [periplasm] + 0.004439 Phosphatidylglycerol (dihexadec-9-enoyl, n-C16:1) [cytosol] + 0.003805 Phosphatidylglycerol (dihexadec-9-enoyl, n-C16:1) [periplasm] + 0.002288 Phosphatidylglycerol (dioctadec-11-enoyl, n-C18:1) [cytosol] + 0.001961 Phosphatidylglycerol (dioctadec-11-enoyl, n-C18:1) [periplasm] + 0.180021 L-Phenylalanine [cytosol] + 0.000223 Protoheme [cytosol] + 0.214798 L-Proline [cytosol] + 0.03327 Putrescine [cytosol] + 0.000223 Pyridoxal 5'-phosphate [cytosol] + 0.000223 Ubiquinol-8 [cytosol] + 0.000223 Riboflavin [cytosol] + 0.209684 L-Serine [cytosol] + 0.000223 Siroheme [cytosol] + 0.004126 Sulfate [cytosol] + 0.006744 Spermidine [cytosol] + 9.8e-05 Succinyl-CoA [cytosol] + 0.000223 5,6,7,8-Tetrahydrofolate [cytosol] + 0.000223 Thiamine diphosphate [cytosol] + 0.246506 L-Threonine [cytosol] + 0.055234 L-Tryptophan [cytosol] + 0.133993 L-Tyrosine [cytosol] + 5.5e-05 Undecaprenyl diphosphate [cytosol] + 0.140101 UTP [cytosol] + 0.411184 L-Valine [cytosol] + 0.000324 Zinc [cytosol] → 53.95 ADP [cytosol] + 53.95 H+ [cytosol] + 53.9459 Phosphate [cytosol] + 0.749831 Diphosphate [cytosol]. E. coli biomass objective function (iJO1366) - WT - with 53.95 GAM estimate, no gene assigned.
- H2O + Phosphonate → H2 + Phosphate in the periplasm. Phosphonate hydrogenase (periplasm), encoded by B21_00334.
- 2 H+ + 2 Superoxide anion → Hydrogen peroxide + O2 in the periplasm. superoxide dismutase (EC 1.15.1.1), encoded by B21_01606. Closed in the default model.
- H2O + Urocanate → 4-Imidazolone-5-propanoate in the cytosol. urocanate hydratase, no gene assigned. Closed in the default model.
- flavodoxin-oxidized + H+ + NADPH → flavodoxin-reduced + NADP+ in the cytosol. flavodoxin reductase NADPH (EC 1.19.1.1, 1.19.1.), encoded by (B21_00632 and B21_03758) or (B21_02690 and B21_03758).
- 2 Reduced glutathione + Hydrogen peroxide → Oxidized glutathione + 2 H2O in the cytosol. glutathione peroxidase, encoded by B21_01668.
- Octadecenoyl-CoA (n-C18:1CoA) → trans-Octadec-2-enoyl-CoA in the cytosol. Octadecenoyl coa cis trans isomerization, encoded by B21_03686.
- FAD + H+ + NADH → FADH2 + NAD+ in the cytosol. Flavin NAD P H reductase, encoded by B21_04187.
- 3-Methyl-2-oxobutanoate + L-Alanine → Pyruvate + L-Valine in the cytosol. Valine pyruvate aminotransferase, encoded by B21_03375.
- 0.000223 10-Formyltetrahydrofolate [cytosol] + 2.6e-05 [2Fe-2S] iron-sulfur cluster [cytosol] + 0.000223 2-Octaprenyl-6-hydroxyphenol [cytosol] + 0.00026 [4Fe-4S] iron-sulfur cluster [cytosol] + 0.513689 L-Alanine [cytosol] + 0.000223 S-Adenosyl-L-methionine [cytosol] + 0.295792 L-Arginine [cytosol] + 0.241055 L-Asparagine [cytosol] + 0.241055 L-Aspartate [cytosol] + 54.1248 ATP [cytosol] + 0.000122 bis-molybdopterin guanine dinucleotide [cytosol] + 2e-06 Biotin [cytosol] + 0.005205 Calcium [cytosol] + 0.005205 Chloride [cytosol] + 0.000576 CoA [cytosol] + 2.5e-05 Co2+ [cytosol] + 0.133508 CTP [cytosol] + 0.000709 Cu2+ [cytosol] + 0.09158 L-Cysteine [cytosol] + 0.026166 dATP [cytosol] + 0.027017 dCTP [cytosol] + 0.027017 dGTP [cytosol] + 0.026166 dTTP [cytosol] + 0.000223 FAD [cytosol] + 0.006715 Fe2+ [cytosol] + 0.007808 Fe3+ [cytosol] + 0.26316 L-Glutamine [cytosol] + 0.26316 L-Glutamate [cytosol] + 0.612638 Glycine [cytosol] + 0.215096 GTP [cytosol] + 48.6015 H2O [cytosol] + 0.094738 L-Histidine [cytosol] + 0.290529 L-Isoleucine [cytosol] + 0.195193 potassium [cytosol] + 0.019456 KDO(2)-lipid IV(A) [extracellular space] + 0.450531 L-Leucine [cytosol] + 0.343161 L-Lysine [cytosol] + 0.153686 L-Methionine [cytosol] + 0.008675 magnesium [cytosol] + 0.000223 5,10-Methylenetetrahydrofolate [cytosol] + 0.000691 Mn2+ [cytosol] + 7e-06 Molybdate [cytosol] + 0.013894 two disacharide linked murein units, pentapeptide crosslinked tetrapeptide (A2pm->D-ala) (middle of chain) [periplasm] + 0.001831 NAD+ [cytosol] + 0.000447 NADP+ [cytosol] + 0.013013 Ammonium [cytosol] + 0.000323 nickel [cytosol] + 0.017868 phosphatidylethanolamine (dihexadecanoyl, n-C16:0) [cytosol] + 0.045946 phosphatidylethanolamine (dihexadecanoyl, n-C16:0) [periplasm] + 0.054154 phosphatidylethanolamine (dihexadec-9enoyl, n-C16:1) [cytosol] + 0.02106 phosphatidylethanolamine (dihexadec-9enoyl, n-C16:1) [periplasm] + 0.185265 L-Phenylalanine [cytosol] + 0.000223 Protoheme [cytosol] + 0.221055 L-Proline [cytosol] + 0.000223 Pyridoxal 5'-phosphate [cytosol] + 0.000223 Riboflavin [cytosol] + 0.215792 L-Serine [cytosol] + 0.000223 Siroheme [cytosol] + 0.004338 Sulfate [cytosol] + 0.000223 5,6,7,8-Tetrahydrofolate [cytosol] + 0.000223 Thiamine diphosphate [cytosol] + 0.253687 L-Threonine [cytosol] + 0.056843 L-Tryptophan [cytosol] + 0.137896 L-Tyrosine [cytosol] + 5.5e-05 Undecaprenyl diphosphate [cytosol] + 0.144104 UTP [cytosol] + 0.423162 L-Valine [cytosol] + 0.000341 Zinc [cytosol] → 53.95 ADP [cytosol] + 53.95 H+ [cytosol] + 53.9457 Phosphate [cytosol] + 0.773903 Diphosphate [cytosol]. E. coli biomass objective function (iJO1366) - core - with 53.95 GAM estimate, no gene assigned.
- Tetradecenoyl-CoA (n-C14:1CoA) → trans-Tetradec-2-enoyl-CoA in the cytosol. tetradecenoyl coa cis trans isomerization, encoded by B21_03686.
- ATP + dAMP ⇌ ADP + dADP in the cytosol. adenylate kinase, encoded by B21_00430.
- 2-Hydroxyhepta-2-4-dienedioate + H2O ⇌ 2,4-Dihydroxyhept-2-enedioate in the cytosol. 2-oxo-hept-3-ene-1,7-dioate hydratase, encoded by B21_04192.

Genes: B21_02688, B21_03968, B21_02440, B21_03608, B21_00562, B21_01068, B21_03419, B21_01614, B21_00860, B21_03414, B21_00266, B21_00267, B21_00268, B21_00334, B21_01606, B21_00632, B21_03758, B21_02690, B21_01668, B21_03686, B21_04187, B21_03375, B21_00430, B21_04192